Lactobacillus rhamnosus strain Lrh11 (Tjmoutinho/Lactobacillus): Vitamin B6 metabolism
Organism: Lacticaseibacillus rhamnosus
6 reactions and 4 genes.
The model file names no subsystems; reactions are grouped by the subsystem or pathway that their identifiers have in BiGG, VMH, KEGG or MetaCyc, so a group may be only a fragment of its pathway.

1. D-erythrose 4-phosphate:NAD+ oxidoreductase (rxn01331_c), EC 1.2.1.72
   H2O + NAD + D-Erythrose4-phosphate → NADH + 2 H+ + 4-Phosphoerythronate  (cytosol)
   Genes: 47715_._148_._peg_._596

2. ATP:pyridoxal 5'-phosphotransferase (rxn00124_c), EC 2.7.1.35
   ATP + Pyridoxal ⇌ ADP + Pyridoxal phosphate + H+  (cytosol)
   Genes: 47715_._148_._peg_._1447 or 47715_._148_._peg_._340

3. O-Phospho-4-hydroxy-L-threonine phospho-lyase (adding water) (rxn03446_c), EC 4.2.3.1
   H2O + 4-(Phosphonooxy)-threonine → Phosphate + 4-Hydroxy-L-threonine  (cytosol)
   Genes: 47715_._148_._peg_._339

4. ATP:pyridoxine 5'-phosphotransferase (rxn01396_c), EC 2.7.1.-, 2.7.1.35
   ATP + Pyridoxol ⇌ ADP + H+ + Pyridoxine phosphate  (cytosol)
   Genes: 47715_._148_._peg_._1447 or 47715_._148_._peg_._340

5. ATP:pyridoxal 5'-phosphotransferase (rxn01807_c), EC 2.7.1.35
   ATP + PM ⇌ ADP + H+ + Pyridoxamine phosphate  (cytosol)
   Genes: 47715_._148_._peg_._1447 or 47715_._148_._peg_._340

6. Pyridoxal 5-phosphate synthase (rxn05144_c)
   L-Glutamine + Glyceraldehyde3-phosphate + D-Ribulose5-phosphate → 3 H2O + Phosphate + Pyridoxal phosphate + L-Glutamate + H+  (cytosol)

Genes: 47715_._148_._peg_._596, 47715_._148_._peg_._1447, 47715_._148_._peg_._340, 47715_._148_._peg_._339